One subsystem of Path2Models BMID000000140500, a genome-scale metabolic model of Bacillus cereus var. anthracis (strain CI): 4 reactions and 4 genes.
The model assigns no subsystems; reactions are grouped by the KEGG pathway of their KEGG reaction, so a group may be only a fragment of its pathway. Arrows are two-way because the pipeline did not curate directions.

reaction | equation | compartment | EC | gene rule | PMID
alpha-Pinene dehydrogenase | H2O + Myrtenol + an oxidized electron acceptor ⇌ AH2 + dioxygen + alpha-pinene | intracellular | 1.14.-.- | BACI_c26020 | -
alpha-Pinene monooxygenase | H2O + pinocarveol ⇌ 2 H(+) + dioxygen + alpha-pinene + 2 e(-) | intracellular | 1.14.-.- | BACI_c26020 | -
Aldehyde:NAD+ oxidoreductase | H2O + perillyl aldehyde + NAD(+) ⇌ 2 H(+) + NADH(2-) + perillate | intracellular | 1.2.1.3 | BACI_c13180 or BACI_c34980 | -
2,6-Dimethyl-5-methylene-3-oxo-heptanoyl-CoA C-acetyltransferase | CoA + 2,6-Dimethyl-5-methylene-3-oxo-heptanoyl-CoA ⇌ propionyl-CoA(4-) + 3-Isopropylbut-3-enoyl-CoA | intracellular | 2.3.1.- | BACI_c13840 | -

Genes: BACI_c26020, BACI_c13180, BACI_c34980, BACI_c13840

Subsystem: Limonene and pinene degradation